Riboflavin metabolism in Haemophilus influenzae CGSHiCZ412602
Subsystem of 1295140.4 (emmamglass/PATHGENN), a genome-scale metabolic model of Haemophilus influenzae CGSHiCZ412602. It holds 10 reactions and 10 genes.
The model file names no subsystems; reactions are grouped by the subsystem or pathway that their identifiers have in BiGG, VMH, KEGG or MetaCyc, so a group may be only a fragment of its pathway.
The model names genes by KEGG entries, such as hin:HI0212. These are probably homologs, not this organism's own genes.

1. GTP 7,8-8,9-dihydrolase (diphosphate-forming) (rxn32287_c), EC 3.5.4.25
   3 H2O + GTP -> 2,5-Diamino-6-(5'-phosphoribosylamino)-4-pyrimidineone + PPi + Formate + 3 H+  (cytosol)
   Genes: hin:HI0212

2. 2,5-Diamino-6-hydroxy-4-(5-phosphoribosylamino)-pyrimidine 2-aminohydrolase (rxn32932_c), EC 3.5.4.26
   H2O + H+ + 2,5-Diamino-6-(5'-phosphoribosylamino)-4-pyrimidineone -> 5-Amino-6--5-phosphoribosylaminouracil + NH3  (cytosol)
   Genes: hia:H733_1492

3. 5-Amino-6-(5-Phosphoribitylamino)Uracil:Nadp+ 1'-Oxidoreductase (rxn33143_c), EC 1.1.1.193
   NADP + 5-Amino-6--5-phosphoribitylaminouracil <-> NADPH + H+ + 5-Amino-6--5-phosphoribosylaminouracil  (cytosol)
   Genes: hia:H733_1492

4. 5-amino-6-(5-phosphoribitylamino)uracil phosphatase (rxn31834_c), EC 3.1.3.-, 3.1.3.104
   5-Amino-6--5-phosphoribitylaminouracil + H2O -> Phosphate + 4--1-D-Ribitylamino-5-aminouracil  (cytosol)
   Genes: tab:CIG75_05160 or fpd:CTM68_09610

5. 5-amino-6-(D-ribitylamino)uracil butanedionetransferase (rxn32021_c), EC 2.5.1.78
   4--1-D-Ribitylamino-5-aminouracil + 3-4-dihydroxy-2-butanone4-phosphate -> 6-7-Dimethyl-8--1-D-ribityllumazine + 2 H2O + Phosphate + H+  (cytosol)
   Genes: hif:HIBPF_08480

6. 6,7-Dimethyl-8-(1-D-ribityl)lumazine:6,7-dimethyl-8-(1-D-ribityl) (rxn32591_c), EC 2.5.1.9
   H+ + 2 6-7-Dimethyl-8--1-D-ribityllumazine -> Riboflavin + 4--1-D-Ribitylamino-5-aminouracil  (cytosol)
   Genes: hia:H733_1201

7. ATP:riboflavin 5'-phosphotransferase (rxn32424_c), EC 2.7.1.26
   Riboflavin + ATP <-> FMN + ADP  (cytosol)
   Genes: sbr:SY1_23010 or hiu:HIB_11020

8. ATP:FMN adenylyltransferase (rxn33129_c), EC 2.7.7.2
   ATP + FMN -> PPi + FAD  (cytosol)
   Genes: sbr:SY1_23010 or hiu:HIB_11020

9. Fmn Hydrolase (rxn38689_c), EC 3.1.3.-, 3.1.3.102, 3.1.3.2
   H2O + FMN -> Phosphate + H+ + Riboflavin  (cytosol)
   Genes: hia:H733_0379

10. 3,4-Dihydroxy-2-butanone 4-phosphate synthase (rxn32814_c), EC 4.1.99.12
   D-Ribulose5-phosphate -> Formate + H+ + 3-4-dihydroxy-2-butanone4-phosphate  (cytosol)
   Genes: hia:H733_1688

Genes: hif:HIBPF_08480, hin:HI0212, tab:CIG75_05160, fpd:CTM68_09610, hia:H733_1492, sbr:SY1_23010, hiu:HIB_11020, hia:H733_0379, hia:H733_1688, hia:H733_1201